Citrate cycle (TCA cycle) in Blautia hansenii
Subsystem of 1322.0 (lanl/friendlyNets), a genome-scale metabolic model of Blautia hansenii. It holds 7 reactions and 6 genes.
The model file names no subsystems; reactions are grouped by the subsystem or pathway that their identifiers have in BiGG, VMH, KEGG or MetaCyc, so a group may be only a fragment of its pathway.

1. (S)-malate:NAD+ oxidoreductase (rxn00248_c0), EC 1.1.1.299, 1.1.1.37
   L-Malate + NAD ⇌ NADH + Oxaloacetate + H+  (cytosol)
   Genes: WP_009247458.1

2. acetyl-CoA:oxaloacetate C-acetyltransferase (thioester-hydrolysing) (rxn00256_c0), EC 2.3.3.1, 2.3.3.16, 2.3.3.3
   H2O + Acetyl-CoA + Oxaloacetate → CoA + H+ + Citrate  (cytosol)
   Genes: WP_003019461.1

3. citrate hydro-lyase (cis-aconitate-forming) (rxn00974_c0), EC 4.2.1.3, 4.2.1.4
   Citrate ⇌ H2O + cis-Aconitate  (cytosol)
   Genes: WP_009247453.1

4. isocitrate hydro-lyase (cis-aconitate-forming) (rxn01388_c0), EC 4.2.1.3
   Isocitrate ⇌ cis-Aconitate + H2O  (cytosol)
   Genes: WP_009247453.1

5. (S)-malate hydro-lyase (fumarate-forming) (rxn00799_c0), EC 4.2.1.2
   L-Malate ⇌ H2O + Fumarate  (cytosol)
   Genes: WP_040351087.1 or WP_009246395.1

6. Isocitrate:NADP+ oxidoreductase (decarboxylating) (rxn01387_c0), EC 1.1.1.42
   Isocitrate + NADP ⇌ NADPH + H+ + Oxalosuccinate  (cytosol)
   Genes: WP_004221703.1

7. oxalosuccinate carboxy-lyase (2-oxoglutarate-forming) (rxn00199_c0), EC 1.1.1.42, 4.1.1.-
   Oxalosuccinate + H+ → 2-Oxoglutarate + CO2  (cytosol)
   Genes: WP_004221703.1

Genes: WP_004221703.1, WP_009247458.1, WP_040351087.1, WP_009246395.1, WP_009247453.1, WP_003019461.1